pyrimidine deoxyribonucleotides de novo biosynthesis I in an organism or community that the file does not name
Subsystem of MAGs_co_12129 (ParkinsonLab/ChickenGIT_modeling), a genome-scale metabolic model of an organism or community that the file does not name. It holds 3 reactions and 6 genes.

reaction | equation | compartment | EC | gene rule | PMID
ATP phosphohydrolase (protein-secreting) | H2O + ATP → ADP + Phosphate + H+ | cytosol | 7.5.2.1, 3.6.3.19 | MAGs_co_12129_fna2_61701_59968 or MAGs_co_12129_fna23_6359_7489 or MAGs_co_12129_fna4_9870_8395 or MAGs_co_12129_fna5_22884_24320 or MAGs_co_12129_fna5_70485_71540 | -
5,10-Methylenetetrahydrofolate:dUMP C-methyltransferase | 5-10-Methylenetetrahydrofolate + dUMP → dTMP + Dihydrofolate | cytosol | 2.1.1.45 | MAGs_co_12129_fna4_57732_56905 | -
TMDSf | 5-10-Methylenetetrahydrofolate + dUMP + FMNH2 ⇌ H+ + FMN + Tetrahydrofolate + dTMP | cytosol | 2.1.1.45 | MAGs_co_12129_fna4_57732_56905 | -

Genes: MAGs_co_12129_fna2_61701_59968, MAGs_co_12129_fna23_6359_7489, MAGs_co_12129_fna4_9870_8395, MAGs_co_12129_fna5_22884_24320, MAGs_co_12129_fna5_70485_71540, MAGs_co_12129_fna4_57732_56905